Reactions with no subsystem in Synechocystis sp. PCC 6803 (part 2 of 3)
Subsystem of SynechocystisPCC6803 (Computational-Biology-Aachen/synechocystis-photosynthesis-2024), a genome-scale metabolic model of Synechocystis sp. PCC 6803. It holds 653 reactions and 549 genes.

228. R187
   3'-Phosphoadenylyl sulfate_cyt + Thioredoxin_cyt -> Thioredoxin disulfide_cyt + Sulfite_cyt + Adenosine 3',5'-bisphosphate_cyt  (cytosol)
   Genes: slr1791

229. R175
   Sulfite_cyt + UDP-glucose_cyt -> H2O_cyt + UDP-6-sulfoquinovose_cyt  (cytosol)
   Genes: slr1020

230. R215
   H2O_cyt + Glutathione_cyt -> L-Glutamate_cyt + Cys-Gly_cyt  (cytosol)
   Genes: slr1269

231. R141
   L-Glutamate_cyt + Dihydropteroate_cyt + ATP_cyt -> Orthophosphate_cyt + ADP_cyt + Dihydrofolate_cyt  (cytosol)
   Genes: sll1612

232. R143
   NADPH_cyt + H+_cyt + Dihydrofolate_cyt -> Tetrahydrofolate_cyt + NADP+_cyt  (cytosol)
   Genes: slr2026

233. R331
   (3R)-3-Hydroxybutanoyl-[acyl-carrier protein]_cyt + NADP+_cyt <-> NADPH_cyt + H+_cyt + Acetoacetyl-[acp]_cyt  (cytosol)
   Genes: slr0886

234. R119
   NADPH_cyt + H+_cyt + Magnesium protoporphyrin monomethyl ester_cyt + Oxygen_cyt -> H2O_cyt + 13(1)-Hydroxy-magnesium-protoporphyrin IX 13-monomethyl ester_cyt + NADP+_cyt  (cytosol)
   Genes: sll1874

235. R216
   H2O_cyt + Cys-Gly_cyt -> Glycine_cyt + L-Cysteine_cyt  (cytosol)
   Genes: sll1343

236. R192
   Glycine_cyt + Tetrahydrofolate_cyt + NAD+_cyt -> H+_cyt + 5,10-Methylenetetrahydrofolate_cyt + NH3_cyt + CO2_cyt + NADH_cyt  (cytosol)
   Genes: (sll0171) and (slr0293) and (slr0879)

237. R120
   NADPH_cyt + H+_cyt + 13(1)-Hydroxy-magnesium-protoporphyrin IX 13-monomethyl ester_cyt + Oxygen_cyt -> 13(1)-Oxo-magnesium-protoporphyrin IX 13-monomethyl ester_cyt + 2 H2O_cyt + NADP+_cyt  (cytosol)
   Genes: slr0905

238. R217
   H2O_cyt + Cys-Gly_cyt -> Glycine_cyt + L-Cysteine_cyt  (cytosol)
   Genes: sll2001

239. R198
   L-Serine_cyt + Glyoxylate_cyt <-> Glycine_cyt + Hydroxypyruvate_cyt  (cytosol)
   Genes: sll1559

240. R206
   Glycine_cyt + 2-Oxoglutarate_cyt <-> L-Glutamate_cyt + Glyoxylate_cyt  (cytosol)
   Genes: sll0006

241. R142
   L-Glutamate_cyt + Dihydropteroate_cyt + ATP_cyt -> Orthophosphate_cyt + ADP_cyt + Dihydrofolate_cyt  (cytosol)
   Genes: sll1612

242. R213
   L-Cysteine_cyt + L-Glutamate_cyt + ATP_cyt -> gamma-L-Glutamyl-L-cysteine_cyt + Orthophosphate_cyt + ADP_cyt  (cytosol)
   Genes: slr0990

243. R214
   gamma-L-Glutamyl-L-cysteine_cyt + Glycine_cyt + ATP_cyt -> Orthophosphate_cyt + ADP_cyt + Glutathione_cyt  (cytosol)
   Genes: slr1238

244. R158
   2 Glutathione_cyt + H2O2_cyt -> 2 H2O_cyt + Glutathione disulfide_cyt  (cytosol)
   Genes: slr1171

245. R220
   H2O_cyt + O-Phospho-L-serine_cyt -> Orthophosphate_cyt + L-Serine_cyt  (cytosol)
   Genes: slr1124

246. R182
   L-Serine_cyt + Acetyl-CoA_cyt -> CoA_cyt + O-Acetyl-L-serine_cyt  (cytosol)
   Genes: slr1348

247. R498
   CoA_cyt + Pyruvate_cyt + NAD+_cyt -> H+_cyt + CO2_cyt + Acetyl-CoA_cyt + NADH_cyt  (cytosol)
   Genes: (sll1721) and (slr1934)

248. R207
   L-Homoserine_cyt + Acetyl-CoA_cyt -> CoA_cyt + O-Acetyl-L-homoserine_cyt  (cytosol)

249. R523
   CoA_cyt + Pyruvate_cyt + 2 Oxidized ferredoxin_cyt -> 2 H+_cyt + CO2_cyt + Acetyl-CoA_cyt + 2 Reduced ferredoxin_cyt  (cytosol)
   Genes: sll0741

250. R295
   H2O_cyt + Acetyl-CoA_cyt + 3-Methyl-2-oxobutanoic acid_cyt -> (2S)-2-Isopropylmalate_cyt + CoA_cyt  (cytosol)
   Genes: sll1564

251. R608
   2-Succinylbenzoate_cyt + CoA_cyt + ATP_cyt -> Diphosphate_cyt + AMP_cyt + 2-Succinylbenzoyl-CoA_cyt  (cytosol)
   Genes: slr0492

252. R609
   2-Succinylbenzoyl-CoA_cyt -> 1,4-Dihydroxy-2-naphthoyl-CoA_cyt + H2O_cyt  (cytosol)
   Genes: sll1127

253. R225
   D-Fructose 1,6-bisphosphate_cyt + H2O_cyt -> Orthophosphate_cyt + D-Fructose 6-phosphate_cyt  (cytosol)
   Genes: slr0952

254. R227
   D-Fructose 6-phosphate_cyt + ATP_cyt -> D-Fructose 1,6-bisphosphate_cyt + ADP_cyt  (cytosol)
   Genes: sll0745

255. R228
   D-Fructose 1,6-bisphosphate_cyt <-> D-Glyceraldehyde 3-phosphate_cyt + Glycerone phosphate_cyt  (cytosol)
   Genes: sll0018

256. R229
   D-Fructose 1,6-bisphosphate_cyt <-> D-Glyceraldehyde 3-phosphate_cyt + Glycerone phosphate_cyt  (cytosol)
   Genes: slr0943

257. R230
   D-Glyceraldehyde 3-phosphate_cyt <-> Glycerone phosphate_cyt  (cytosol)
   Genes: slr0783

258. R382
   Glycerone phosphate_cyt + Iminoaspartate_cyt -> Orthophosphate_cyt + Pyridine-2,3-dicarboxylate_cyt + 2 H2O_cyt  (cytosol)
   Genes: sll0622

259. R238
   2-Phospho-D-glycerate_cyt <-> Phosphoenolpyruvate_cyt + H2O_cyt  (cytosol)
   Genes: slr0752

260. R267
   H2O_cyt + Sucrose 6-phosphate_cyt -> Orthophosphate_cyt + Sucrose_cyt  (cytosol)
   Genes: slr0953

261. R270
   H2O_cyt + Heme O_cyt <-> 4 H+_cyt + Heme A_cyt  (cytosol)
   Genes: sll1898

262. R121
   NADPH_cyt + H+_cyt + 13(1)-Hydroxy-magnesium-protoporphyrin IX 13-monomethyl ester_cyt + Oxygen_cyt -> 13(1)-Oxo-magnesium-protoporphyrin IX 13-monomethyl ester_cyt + 2 H2O_cyt + NADP+_cyt  (cytosol)
   Genes: sll1214

263. R279
   H2O_cyt + L-Histidinol phosphate_cyt -> Orthophosphate_cyt + L-Histidinol_cyt  (cytosol)
   Genes: sll0084

264. R280
   NAD+_cyt + L-Histidinol_cyt -> H+_cyt + L-Histidinal_cyt + NADH_cyt  (cytosol)
   Genes: slr0682

265. R122
   NADPH_cyt + H+_cyt + 13(1)-Hydroxy-magnesium-protoporphyrin IX 13-monomethyl ester_cyt + Oxygen_cyt -> 13(1)-Oxo-magnesium-protoporphyrin IX 13-monomethyl ester_cyt + 2 H2O_cyt + NADP+_cyt  (cytosol)
   Genes: sll1874

266. R282
   H2O_cyt + L-Histidinal_cyt + NAD+_cyt -> H+_cyt + NADH_cyt + L-Histidine_cyt  (cytosol)
   Genes: slr0682

267. R123
   13(1)-Oxo-magnesium-protoporphyrin IX 13-monomethyl ester_cyt + NADPH_cyt + H+_cyt + Oxygen_cyt -> 2 H2O_cyt + Divinylprotochlorophyllide_cyt + NADP+_cyt  (cytosol)
   Genes: slr0905

268. R283
   H2O_cyt + L-Histidinal_cyt + NAD+_cyt -> H+_cyt + NADH_cyt + L-Histidine_cyt  (cytosol)
   Genes: slr1848

269. R124
   13(1)-Oxo-magnesium-protoporphyrin IX 13-monomethyl ester_cyt + NADPH_cyt + H+_cyt + Oxygen_cyt -> 2 H2O_cyt + Divinylprotochlorophyllide_cyt + NADP+_cyt  (cytosol)
   Genes: sll1214

270. R296
   H2O_cyt + Acetyl-CoA_cyt + 3-Methyl-2-oxobutanoic acid_cyt -> (2S)-2-Isopropylmalate_cyt + CoA_cyt  (cytosol)
   Genes: slr0186

271. R643
   2 Acetyl-CoA_cyt <-> CoA_cyt + Acetoacetyl-CoA_cyt  (cytosol)
   Genes: slr1993

272. R645
   (R)-3-Hydroxybutanoyl-CoA_cyt <-> Poly-beta-hydroxybutyrate_cyt + CoA_cyt  (cytosol)
   Genes: (slr1829) and (slr1830)

273. R644
   (R)-3-Hydroxybutanoyl-CoA_cyt + NADP+_cyt <-> NADPH_cyt + H+_cyt + Acetoacetyl-CoA_cyt  (cytosol)
   Genes: slr1994

274. R125
   13(1)-Oxo-magnesium-protoporphyrin IX 13-monomethyl ester_cyt + NADPH_cyt + H+_cyt + Oxygen_cyt -> 2 H2O_cyt + Divinylprotochlorophyllide_cyt + NADP+_cyt  (cytosol)
   Genes: sll1874

275. R298
   H2O_cyt + 2-Isopropylmaleate_cyt -> (2R,3S)-3-Isopropylmalate_cyt  (cytosol)
   Genes: (sll1444) and (sll1470)

276. R299
   (2R,3S)-3-Isopropylmalate_cyt + NAD+_cyt -> H+_cyt + (2S)-2-Isopropyl-3-oxosuccinate_cyt + NADH_cyt  (cytosol)
   Genes: slr1517

277. R126
   NADPH_cyt + Divinylprotochlorophyllide_cyt + H+_cyt -> Protochlorophyllide_cyt + NADP+_cyt  (cytosol)
   Genes: slr1923

278. R332
   (3R)-3-Hydroxybutanoyl-[acyl-carrier protein]_cyt + NADP+_cyt <-> NADPH_cyt + H+_cyt + Acetoacetyl-[acp]_cyt  (cytosol)
   Genes: sll0330

279. R127
   NADPH_cyt + H+_cyt + Protochlorophyllide_cyt -> Chlorophyllide_cyt + NADP+_cyt  (cytosol)
   Genes: slr0506

280. R333
   (R)-3-Hydroxyhexanoyl-[acp]_cyt + NADP+_cyt <-> NADPH_cyt + H+_cyt + 3-Oxohexanoyl-[acp]_cyt  (cytosol)
   Genes: sll5079

281. R130
   NADPH_cyt + H+_cyt + 5,10-Methylenetetrahydrofolate_cyt -> 5-Methyltetrahydrofolate_cyt + NADP+_cyt  (cytosol)
   Genes: slr2141

282. R334
   (R)-3-Hydroxyhexanoyl-[acp]_cyt + NADP+_cyt <-> NADPH_cyt + H+_cyt + 3-Oxohexanoyl-[acp]_cyt  (cytosol)
   Genes: slr0886

283. R149
   Thioredoxin disulfide_cyt + NADPH_cyt + H+_cyt -> Thioredoxin_cyt + NADP+_cyt  (cytosol)
   Genes: slr0600

284. R335
   (R)-3-Hydroxyhexanoyl-[acp]_cyt + NADP+_cyt <-> NADPH_cyt + H+_cyt + 3-Oxohexanoyl-[acp]_cyt  (cytosol)
   Genes: sll0330

285. R200
   NADPH_cyt + H+_cyt + 2-Hydroxy-3-oxopropanoate_cyt -> D-Glycerate_cyt + NADP+_cyt  (cytosol)
   Genes: slr0229

286. R336
   (3R)-3-Hydroxyoctanoyl-[acyl-carrier protein]_cyt + NADP+_cyt <-> NADPH_cyt + H+_cyt + 3-Oxooctanoyl-[acp]_cyt  (cytosol)
   Genes: sll5079

287. R231
   3-Phospho-D-glyceroyl phosphate_cyt + NADPH_cyt + H+_cyt -> Orthophosphate_cyt + D-Glyceraldehyde 3-phosphate_cyt + NADP+_cyt  (cytosol)
   Genes: sll1342

288. R337
   (3R)-3-Hydroxyoctanoyl-[acyl-carrier protein]_cyt + NADP+_cyt <-> NADPH_cyt + H+_cyt + 3-Oxooctanoyl-[acp]_cyt  (cytosol)
   Genes: slr0886

289. R257
   NADPH_cyt + H+_cyt + dTDP-4-dehydro-6-deoxy-L-mannose_cyt -> dTDP-6-deoxy-L-mannose_cyt + NADP+_cyt  (cytosol)
   Genes: sll1395

290. R338
   (3R)-3-Hydroxyoctanoyl-[acyl-carrier protein]_cyt + NADP+_cyt <-> NADPH_cyt + H+_cyt + 3-Oxooctanoyl-[acp]_cyt  (cytosol)
   Genes: sll0330

291. R289
   NADPH_cyt + H+_cyt + (R)-3-Hydroxy-3-methyl-2-oxopentanoate_cyt -> NADP+_cyt + (R)-2,3-Dihydroxy-3-methylpentanoate_cyt  (cytosol)
   Genes: sll1363

292. R339
   (3R)-3-Hydroxydecanoyl-[acyl-carrier protein]_cyt + NADP+_cyt <-> NADPH_cyt + H+_cyt + 3-Oxodecanoyl-[acp]_cyt  (cytosol)
   Genes: sll5079

293. R340
   (3R)-3-Hydroxydecanoyl-[acyl-carrier protein]_cyt + NADP+_cyt <-> NADPH_cyt + H+_cyt + 3-Oxodecanoyl-[acp]_cyt  (cytosol)
   Genes: slr0886

294. R341
   (3R)-3-Hydroxydecanoyl-[acyl-carrier protein]_cyt + NADP+_cyt <-> NADPH_cyt + H+_cyt + 3-Oxodecanoyl-[acp]_cyt  (cytosol)
   Genes: sll0330

295. R342
   NADP+_cyt + (R)-3-Hydroxydodecanoyl-[acp]_cyt <-> 3-Oxododecanoyl-[acp]_cyt + NADPH_cyt + H+_cyt  (cytosol)
   Genes: sll5079

296. R343
   NADP+_cyt + (R)-3-Hydroxydodecanoyl-[acp]_cyt <-> 3-Oxododecanoyl-[acp]_cyt + NADPH_cyt + H+_cyt  (cytosol)
   Genes: slr0886

297. R344
   NADP+_cyt + (R)-3-Hydroxydodecanoyl-[acp]_cyt <-> 3-Oxododecanoyl-[acp]_cyt + NADPH_cyt + H+_cyt  (cytosol)
   Genes: sll0330

298. R345
   (3R)-3-Hydroxytetradecanoyl-[acyl-carrier protein]_cyt + NADP+_cyt <-> NADPH_cyt + H+_cyt + 3-Oxotetradecanoyl-[acp]_cyt  (cytosol)
   Genes: sll5079

299. R346
   (3R)-3-Hydroxytetradecanoyl-[acyl-carrier protein]_cyt + NADP+_cyt <-> NADPH_cyt + H+_cyt + 3-Oxotetradecanoyl-[acp]_cyt  (cytosol)
   Genes: slr0886

300. R347
   (3R)-3-Hydroxytetradecanoyl-[acyl-carrier protein]_cyt + NADP+_cyt <-> NADPH_cyt + H+_cyt + 3-Oxotetradecanoyl-[acp]_cyt  (cytosol)
   Genes: sll0330

301. R348
   NADP+_cyt + (3R)-3-Hydroxypalmitoyl-[acyl-carrier protein]_cyt <-> NADPH_cyt + 3-Oxohexadecanoyl-[acp]_cyt + H+_cyt  (cytosol)
   Genes: sll5079

302. R349
   NADP+_cyt + (3R)-3-Hydroxypalmitoyl-[acyl-carrier protein]_cyt <-> NADPH_cyt + 3-Oxohexadecanoyl-[acp]_cyt + H+_cyt  (cytosol)
   Genes: slr0886

303. R350
   NADP+_cyt + (3R)-3-Hydroxypalmitoyl-[acyl-carrier protein]_cyt <-> NADPH_cyt + 3-Oxohexadecanoyl-[acp]_cyt + H+_cyt  (cytosol)
   Genes: sll0330

304. R351
   NADPH_cyt + H+_cyt + 3-Oxostearoyl-[acp]_cyt <-> 3-Hydroxyoctadecanoyl-[acp]_cyt + NADP+_cyt  (cytosol)
   Genes: sll5079

305. R352
   NADPH_cyt + H+_cyt + 3-Oxostearoyl-[acp]_cyt <-> 3-Hydroxyoctadecanoyl-[acp]_cyt + NADP+_cyt  (cytosol)
   Genes: slr0886

306. R353
   NADPH_cyt + H+_cyt + 3-Oxostearoyl-[acp]_cyt <-> 3-Hydroxyoctadecanoyl-[acp]_cyt + NADP+_cyt  (cytosol)
   Genes: sll0330

307. R362
   Butyryl-[acp]_cyt + NADP+_cyt <-> NADPH_cyt + But-2-enoyl-[acyl-carrier protein]_cyt + H+_cyt  (cytosol)
   Genes: slr1051

308. R363
   Hexanoyl-[acp]_cyt + NADP+_cyt <-> NADPH_cyt + trans-Hex-2-enoyl-[acp]_cyt + H+_cyt  (cytosol)
   Genes: slr1051

309. R364
   Octanoyl-[acp]_cyt + NADP+_cyt <-> NADPH_cyt + H+_cyt + trans-Oct-2-enoyl-[acp]_cyt  (cytosol)
   Genes: slr1051

310. R365
   Decanoyl-[acp]_cyt + NADP+_cyt <-> NADPH_cyt + H+_cyt + trans-Dec-2-enoyl-[acp]_cyt  (cytosol)
   Genes: slr1051

311. R366
   Dodecanoyl-[acyl-carrier protein]_cyt + NADP+_cyt <-> NADPH_cyt + trans-Dodec-2-enoyl-[acp]_cyt + H+_cyt  (cytosol)
   Genes: slr1051

312. R367
   Tetradecanoyl-[acp]_cyt + NADP+_cyt <-> NADPH_cyt + H+_cyt + trans-Tetradec-2-enoyl-[acp]_cyt  (cytosol)
   Genes: slr1051

313. R368
   (9Z)-Hexadecanoyl-[acp]_cyt + NADP+_cyt <-> NADPH_cyt + H+_cyt + trans-Hexadec-2-enoyl-[acp]_cyt  (cytosol)
   Genes: slr1051

314. R369
   NADPH_cyt + H+_cyt + (2E)-Octadecenoyl-[acp]_cyt <-> Octadecanoyl-[acyl-carrier protein]_cyt + NADP+_cyt  (cytosol)
   Genes: slr1051

315. R370
   NADPH_cyt + H+_cyt + (9Z)-Hexadecanoyl-[acp]_cyt + Oxygen_cyt <-> 2 H2O_cyt + Hexadecenoyl-[acyl-carrier protein]_cyt + NADP+_cyt  (cytosol)
   Genes: sll0541

316. R301
   H2O_cyt + Acetyl-CoA_cyt + Pyruvate_cyt -> CoA_cyt + (R)-2-Methylmalate_cyt  (cytosol)
   Genes: (sll1564) or (slr0186)

317. R302
   (R)-2-Methylmalate_cyt <-> H2O_cyt + 2-Methylmaleate_cyt  (cytosol)
   Genes: (sll1444) and (sll1470)

318. R303
   H2O_cyt + 2-Methylmaleate_cyt <-> D-erythro-3-Methylmalate_cyt  (cytosol)
   Genes: (sll1444) and (sll1470)

319. R304
   D-erythro-3-Methylmalate_cyt + NAD+_cyt -> H+_cyt + CO2_cyt + 2-Oxobutanoate_cyt + NADH_cyt  (cytosol)
   Genes: slr1517

320. R156
   2 H+_cyt + 2 O2-_cyt -> H2O2_cyt + Oxygen_cyt  (cytosol)
   Genes: slr1516

321. R59
   2-Oxoglutarate_cyt + L-Proline_cyt + Oxygen_cyt -> trans-4-Hydroxy-L-proline_cyt + CO2_cyt + Succinate_cyt  (cytosol)
   Genes: (sll0428) or (sll0191)

322. R110
   Coproporphyrinogen III_cyt + Oxygen_cyt -> 2 H2O_cyt + 2 CO2_cyt + Protoporphyrinogen IX_cyt  (cytosol)
   Genes: sll1185

323. R308
   H2O_cyt + 1D-myo-Inositol 3-phosphate_cyt -> Orthophosphate_cyt + myo-Inositol_cyt  (cytosol)
   Genes: sll1383

324. R309
   H2O_cyt + 1D-myo-Inositol 3-phosphate_cyt -> Orthophosphate_cyt + myo-Inositol_cyt  (cytosol)
   Genes: sll1959

325. R354
   (3R)-3-Hydroxybutanoyl-[acyl-carrier protein]_cyt <-> H2O_cyt + But-2-enoyl-[acyl-carrier protein]_cyt  (cytosol)
   Genes: sll1605

326. R355
   (R)-3-Hydroxyhexanoyl-[acp]_cyt <-> H2O_cyt + trans-Hex-2-enoyl-[acp]_cyt  (cytosol)
   Genes: sll1605

327. R356
   (3R)-3-Hydroxyoctanoyl-[acyl-carrier protein]_cyt <-> H2O_cyt + trans-Oct-2-enoyl-[acp]_cyt  (cytosol)
   Genes: sll1605

328. R357
   (3R)-3-Hydroxydecanoyl-[acyl-carrier protein]_cyt <-> H2O_cyt + trans-Dec-2-enoyl-[acp]_cyt  (cytosol)
   Genes: sll1605

329. R358
   (R)-3-Hydroxydodecanoyl-[acp]_cyt <-> H2O_cyt + trans-Dodec-2-enoyl-[acp]_cyt  (cytosol)
   Genes: sll1605

330. R359
   (3R)-3-Hydroxytetradecanoyl-[acyl-carrier protein]_cyt <-> H2O_cyt + trans-Tetradec-2-enoyl-[acp]_cyt  (cytosol)
   Genes: sll1605

331. R360
   (3R)-3-Hydroxypalmitoyl-[acyl-carrier protein]_cyt <-> H2O_cyt + trans-Hexadec-2-enoyl-[acp]_cyt  (cytosol)
   Genes: sll1605

332. R361
   3-Hydroxyoctadecanoyl-[acp]_cyt <-> H2O_cyt + (2E)-Octadecenoyl-[acp]_cyt  (cytosol)
   Genes: sll1605

333. R371
   NADPH_cyt + H+_cyt + Octadecanoyl-[acyl-carrier protein]_cyt + Oxygen_cyt <-> 2 H2O_cyt + NADP+_cyt + Oleoyl-[acyl-carrier protein]_cyt  (cytosol)
   Genes: sll0541

334. R372
   NADPH_cyt + H+_cyt + Oxygen_cyt + Oleoyl-[acyl-carrier protein]_cyt <-> Linoleoyl-[acyl-carrier protein]_cyt + 2 H2O_cyt + NADP+_cyt  (cytosol)
   Genes: slr1350

335. R373
   Linoleoyl-[acyl-carrier protein]_cyt + NADPH_cyt + H+_cyt + Oxygen_cyt <-> 2 H2O_cyt + NADP+_cyt + gamma-Linolenoyl-ACP_cyt  (cytosol)
   Genes: sll0262

336. R374
   Linoleoyl-[acyl-carrier protein]_cyt + NADPH_cyt + H+_cyt + Oxygen_cyt <-> 2 H2O_cyt + NADP+_cyt + alpha-Linolenoyl-ACP_cyt  (cytosol)
   Genes: sll1441

337. R375
   NADPH_cyt + H+_cyt + Oxygen_cyt + alpha-Linolenoyl-ACP_cyt <-> Stearidonoyl-[acp]_cyt + 2 H2O_cyt + NADP+_cyt  (cytosol)
   Genes: sll0262

338. R377
   H2O_cyt + UDP-3-O-(3-hydroxytetradecanoyl)-N-acetylglucosamine_cyt -> Acetate_cyt + UDP-3-O-(3-hydroxytetradecanoyl)-D-glucosamine_cyt  (cytosol)
   Genes: sll1508

339. R378
   (3R)-3-Hydroxytetradecanoyl-[acyl-carrier protein]_cyt + UDP-3-O-(3-hydroxytetradecanoyl)-D-glucosamine_cyt -> UDP-2,3-bis(3-hydroxytetradecanoyl)glucosamine_cyt + Acyl-carrier protein_cyt  (cytosol)
   Genes: slr0776

340. R310
   Acyl-carrier protein_cyt + Acetyl-CoA_cyt -> CoA_cyt + Acetyl-[acyl-carrier protein]_cyt  (cytosol)
   Genes: slr1511

341. R311
   Malonyl-[acyl-carrier protein]_cyt + Acetyl-[acyl-carrier protein]_cyt -> Acyl-carrier protein_cyt + CO2_cyt + Acetoacetyl-[acp]_cyt  (cytosol)
   Genes: slr1511

342. R315
   Malonyl-CoA_cyt + Acyl-carrier protein_cyt -> Malonyl-[acyl-carrier protein]_cyt + CoA_cyt  (cytosol)
   Genes: slr2023

343. R312
   Malonyl-[acyl-carrier protein]_cyt + Acetyl-[acyl-carrier protein]_cyt -> Acyl-carrier protein_cyt + CO2_cyt + Acetoacetyl-[acp]_cyt  (cytosol)
   Genes: sll1069

344. R313
   Malonyl-[acyl-carrier protein]_cyt + Acetyl-[acyl-carrier protein]_cyt -> Acyl-carrier protein_cyt + CO2_cyt + Acetoacetyl-[acp]_cyt  (cytosol)
   Genes: slr1332

345. R316
   Malonyl-[acyl-carrier protein]_cyt + Butyryl-[acp]_cyt -> Acyl-carrier protein_cyt + CO2_cyt + 3-Oxohexanoyl-[acp]_cyt  (cytosol)
   Genes: sll1069

346. R317
   Malonyl-[acyl-carrier protein]_cyt + Butyryl-[acp]_cyt -> Acyl-carrier protein_cyt + CO2_cyt + 3-Oxohexanoyl-[acp]_cyt  (cytosol)
   Genes: slr1332

347. R318
   Malonyl-[acyl-carrier protein]_cyt + Hexanoyl-[acp]_cyt -> Acyl-carrier protein_cyt + CO2_cyt + 3-Oxooctanoyl-[acp]_cyt  (cytosol)
   Genes: sll1069

348. R319
   Malonyl-[acyl-carrier protein]_cyt + Hexanoyl-[acp]_cyt -> Acyl-carrier protein_cyt + CO2_cyt + 3-Oxooctanoyl-[acp]_cyt  (cytosol)
   Genes: slr1332

349. R320
   Malonyl-[acyl-carrier protein]_cyt + Octanoyl-[acp]_cyt -> Acyl-carrier protein_cyt + 3-Oxodecanoyl-[acp]_cyt + CO2_cyt  (cytosol)
   Genes: sll1069

350. R321
   Malonyl-[acyl-carrier protein]_cyt + Octanoyl-[acp]_cyt -> Acyl-carrier protein_cyt + 3-Oxodecanoyl-[acp]_cyt + CO2_cyt  (cytosol)
   Genes: slr1332

351. R322
   Malonyl-[acyl-carrier protein]_cyt + Decanoyl-[acp]_cyt -> 3-Oxododecanoyl-[acp]_cyt + Acyl-carrier protein_cyt + CO2_cyt  (cytosol)
   Genes: sll1069

352. R323
   Malonyl-[acyl-carrier protein]_cyt + Decanoyl-[acp]_cyt -> 3-Oxododecanoyl-[acp]_cyt + Acyl-carrier protein_cyt + CO2_cyt  (cytosol)
   Genes: slr1332

353. R324
   Malonyl-[acyl-carrier protein]_cyt + Dodecanoyl-[acyl-carrier protein]_cyt -> Acyl-carrier protein_cyt + CO2_cyt + 3-Oxotetradecanoyl-[acp]_cyt  (cytosol)
   Genes: sll1069

354. R325
   Malonyl-[acyl-carrier protein]_cyt + Dodecanoyl-[acyl-carrier protein]_cyt -> Acyl-carrier protein_cyt + CO2_cyt + 3-Oxotetradecanoyl-[acp]_cyt  (cytosol)
   Genes: slr1332

355. R326
   Tetradecanoyl-[acp]_cyt + Malonyl-[acyl-carrier protein]_cyt -> 3-Oxohexadecanoyl-[acp]_cyt + Acyl-carrier protein_cyt + CO2_cyt  (cytosol)
   Genes: sll1069

356. R327
   Tetradecanoyl-[acp]_cyt + Malonyl-[acyl-carrier protein]_cyt -> 3-Oxohexadecanoyl-[acp]_cyt + Acyl-carrier protein_cyt + CO2_cyt  (cytosol)
   Genes: slr1332

357. R328
   Malonyl-[acyl-carrier protein]_cyt + (9Z)-Hexadecanoyl-[acp]_cyt -> Acyl-carrier protein_cyt + CO2_cyt + 3-Oxostearoyl-[acp]_cyt  (cytosol)
   Genes: sll1069

358. R329
   Malonyl-[acyl-carrier protein]_cyt + (9Z)-Hexadecanoyl-[acp]_cyt -> Acyl-carrier protein_cyt + CO2_cyt + 3-Oxostearoyl-[acp]_cyt  (cytosol)
   Genes: slr1332

359. R379
   2,3-Bis(3-hydroxytetradecanoyl)-beta-D-glucosaminyl 1-phosphate_cyt + UDP-2,3-bis(3-hydroxytetradecanoyl)glucosamine_cyt -> UDP_cyt + 2,3,2',3'-Tetrakis(3-hydroxytetradecanoyl)-D-glucosaminyl-1,6-beta-_cyt  (cytosol)
   Genes: (slr0015) and (slr1677)

360. R85
   0.4276 2,3,2',3'-Tetrakis(3-hydroxytetradecanoyl)-D-glucosaminyl-1,6-beta-_cyt + 0.4276 Peptidoglycan_cyt -> Cell wall component of biomass_cyt  (cytosol)
   Genes: BioCellwall

361. R380
   H2O_cyt + UDP-2,3-bis(3-hydroxytetradecanoyl)glucosamine_cyt -> 2,3-Bis(3-hydroxytetradecanoyl)-beta-D-glucosaminyl 1-phosphate_cyt + UMP_cyt  (cytosol)

362. R386
   H2O_cyt + Deamino-NAD+_cyt + ATP_cyt + L-Glutamine_cyt -> Diphosphate_cyt + AMP_cyt + L-Glutamate_cyt + NAD+_cyt  (cytosol)
   Genes: slr1691

363. R281
   NAD+_cyt + L-Histidinol_cyt -> H+_cyt + L-Histidinal_cyt + NADH_cyt  (cytosol)
   Genes: slr1848

364. R189
   Sulfite_cyt + 6 H+_cyt + 6 Reduced ferredoxin_cyt -> 3 H2O_cyt + Hydrogen sulfide_cyt + 6 Oxidized ferredoxin_cyt  (cytosol)
   Genes: slr0963

365. R392
   H2O_cyt + 5,10-Methylenetetrahydrofolate_cyt + 3-Methyl-2-oxobutanoic acid_cyt -> Tetrahydrofolate_cyt + 2-Dehydropantoate_cyt  (cytosol)
   Genes: slr0526

366. R393
   NADP+_cyt + (R)-Pantoate_cyt <-> NADPH_cyt + H+_cyt + 2-Dehydropantoate_cyt  (cytosol)
   Genes: sll1363

367. R406
   UDP-N-acetylmuramate_cyt + NADP+_cyt <-> NADPH_cyt + H+_cyt + UDP-N-acetyl-3-(1-carboxyvinyl)-D-glucosamine_cyt  (cytosol)
   Genes: slr1424

368. R478
   H+_cyt + 2 Reduced ferredoxin_cyt + NADP+_cyt <-> NADPH_cyt + 2 Oxidized ferredoxin_cyt  (cytosol)
   Genes: slr1643

369. R481
   2 NADPH_cyt + 2 H+_cyt + Oxygen_cyt -> 2 H2O_cyt + 2 NADP+_cyt  (cytosol)
   Genes: (sll0550) and (sll1521)

370. R416
   H2O_cyt + Undecaprenyl-diphospho-N-acetylmuramoyl-(N-acetylglucosamine)-L-alanyl-D-glutamyl-meso-2,6-diaminopimeloyl-D-alanyl-D-alanine_cyt -> di-trans,poly-cis-Undecaprenyl diphosphate_cyt + D-Alanine_cyt + Peptidoglycan_cyt  (cytosol)
   Genes: sll1833

371. R411
   L-Alanine_cyt <-> D-Alanine_cyt  (cytosol)
   Genes: slr0827

372. R412
   2 D-Alanine_cyt + ATP_cyt -> D-Alanyl-D-alanine_cyt + Orthophosphate_cyt + ADP_cyt  (cytosol)
   Genes: slr1874

373. R413
   D-Alanyl-D-alanine_cyt + UDP-N-acetylmuramoyl-L-alanyl-D-gamma-glutamyl-meso-2,6-diaminopimelate_cyt + ATP_cyt -> Orthophosphate_cyt + ADP_cyt + UDP-N-acetylmuramoyl-L-alanyl-D-glutamyl-6-carboxy-L-lysyl-D-alanyl-D-alanine_cyt  (cytosol)
   Genes: slr1351

374. R414
   di-trans,poly-cis-Undecaprenyl phosphate_cyt + UDP-N-acetylmuramoyl-L-alanyl-D-glutamyl-6-carboxy-L-lysyl-D-alanyl-D-alanine_cyt -> UMP_cyt + Undecaprenyl-diphospho-N-acetylmuramoyl-L-alanyl-D-glutamyl-meso-2,6-diaminopimeloyl-D-alanyl-D-alanine_cyt  (cytosol)
   Genes: sll0657

375. R415
   UDP-N-acetyl-D-glucosamine_cyt + Undecaprenyl-diphospho-N-acetylmuramoyl-L-alanyl-D-glutamyl-meso-2,6-diaminopimeloyl-D-alanyl-D-alanine_cyt -> UDP_cyt + Undecaprenyl-diphospho-N-acetylmuramoyl-(N-acetylglucosamine)-L-alanyl-D-glutamyl-meso-2,6-diaminopimeloyl-D-alanyl-D-alanine_cyt  (cytosol)
   Genes: slr1656

376. R417
   H2O_cyt + Undecaprenyl-diphospho-N-acetylmuramoyl-(N-acetylglucosamine)-L-alanyl-D-glutamyl-meso-2,6-diaminopimeloyl-D-alanyl-D-alanine_cyt -> di-trans,poly-cis-Undecaprenyl diphosphate_cyt + D-Alanine_cyt + Peptidoglycan_cyt  (cytosol)
   Genes: slr1710

377. R418
   di-trans,poly-cis-Undecaprenyl diphosphate_cyt + H2O_cyt -> Orthophosphate_cyt + di-trans,poly-cis-Undecaprenyl phosphate_cyt  (cytosol)
   Genes: sll0210

378. R421
   H2O_cyt + Sedoheptulose 1,7-bisphosphate_cyt -> Orthophosphate_cyt + Sedoheptulose 7-phosphate_cyt  (cytosol)
   Genes: slr2094

379. R427
   D-Glyceraldehyde 3-phosphate_cyt + Sedoheptulose 7-phosphate_cyt <-> D-Xylulose 5-phosphate_cyt + D-Ribose 5-phosphate_cyt  (cytosol)
   Genes: sll1070

380. R425
   D-Ribose 5-phosphate_cyt <-> D-Ribulose 5-phosphate_cyt  (cytosol)
   Genes: slr0194

381. R426
   D-Ribose 5-phosphate_cyt <-> D-Ribulose 5-phosphate_cyt  (cytosol)
   Genes: ssl2153

382. R429
   D-Ribulose 5-phosphate_cyt <-> D-Xylulose 5-phosphate_cyt  (cytosol)
   Genes: sll0807

383. R428
   D-Glyceraldehyde 3-phosphate_cyt + D-Fructose 6-phosphate_cyt <-> D-Xylulose 5-phosphate_cyt + D-Erythrose 4-phosphate_cyt  (cytosol)
   Genes: sll1070

384. R419
   Glycerone phosphate_cyt + D-Erythrose 4-phosphate_cyt -> Sedoheptulose 1,7-bisphosphate_cyt  (cytosol)
   Genes: sll0018

385. R420
   Glycerone phosphate_cyt + D-Erythrose 4-phosphate_cyt -> Sedoheptulose 1,7-bisphosphate_cyt  (cytosol)
   Genes: slr0943

386. R430
   D-Glyceraldehyde 3-phosphate_cyt + Sedoheptulose 7-phosphate_cyt <-> D-Fructose 6-phosphate_cyt + D-Erythrose 4-phosphate_cyt  (cytosol)
   Genes: slr1793

387. R241
   D-Mannose 6-phosphate_cyt <-> D-Fructose 6-phosphate_cyt  (cytosol)
   Genes: slr0493

388. R266
   D-Fructose 6-phosphate_cyt + UDP-glucose_cyt -> UDP_cyt + Sucrose 6-phosphate_cyt  (cytosol)
   Genes: sll0045

389. R401
   D-Fructose 6-phosphate_cyt + L-Glutamine_cyt <-> D-Glucosamine 6-phosphate_cyt + L-Glutamate_cyt  (cytosol)
   Genes: sll0220

390. R219
   O-Phospho-L-serine_cyt + 2-Oxoglutarate_cyt <-> 3-Phosphonooxypyruvate_cyt + L-Glutamate_cyt  (cytosol)

391. R278
   2-Oxoglutarate_cyt + L-Histidinol phosphate_cyt <-> 3-(Imidazol-4-yl)-2-oxopropyl phosphate_cyt + L-Glutamate_cyt  (cytosol)
   Genes: sll1958

392. R292
   L-Leucine_cyt + 2-Oxoglutarate_cyt <-> 4-Methyl-2-oxopentanoate_cyt + L-Glutamate_cyt  (cytosol)
   Genes: slr0032

393. R293
   2-Oxoglutarate_cyt + L-Valine_cyt <-> L-Glutamate_cyt + 3-Methyl-2-oxobutanoic acid_cyt  (cytosol)
   Genes: slr0032

394. R294
   L-Isoleucine_cyt + 2-Oxoglutarate_cyt <-> L-Glutamate_cyt + (S)-3-Methyl-2-oxopentanoic acid_cyt  (cytosol)
   Genes: slr0032

395. R410
   L-Glutamate_cyt <-> D-Glutamate_cyt  (cytosol)
   Genes: slr1746

396. R408
   ATP_cyt + UDP-N-acetylmuramoyl-L-alanine_cyt + D-Glutamate_cyt -> Orthophosphate_cyt + ADP_cyt + UDP-N-acetylmuramoyl-L-alanyl-D-glutamate_cyt  (cytosol)
   Genes: sll2010

397. R409
   meso-2,6-Diaminoheptanedioate_cyt + ATP_cyt + UDP-N-acetylmuramoyl-L-alanyl-D-glutamate_cyt -> Orthophosphate_cyt + UDP-N-acetylmuramoyl-L-alanyl-D-gamma-glutamyl-meso-2,6-diaminopimelate_cyt + ADP_cyt  (cytosol)
   Genes: slr0528

398. R505
   L-Aspartate_cyt + 2-Oxoglutarate_cyt <-> L-Glutamate_cyt + Oxaloacetate_cyt  (cytosol)
   Genes: sll0402

399. R527
   L-Glutamate_cyt -> 4-Aminobutanoate_cyt + CO2_cyt  (cytosol)
   Genes: sll1641

400. R530
   4-Aminobutanoate_cyt + 2-Oxoglutarate_cyt <-> Succinate semialdehyde_cyt + L-Glutamate_cyt  (cytosol)
   Genes: slr1022

401. R732
   O-Phospho-4-hydroxy-L-threonine_cyt + 2-Oxoglutarate_cyt <-> 2-Oxo-3-hydroxy-4-phosphobutanoate_cyt + L-Glutamate_cyt  (cytosol)

402. R529
   H2O_cyt + Succinate semialdehyde_cyt + NADP+_cyt -> NADPH_cyt + H+_cyt + Succinate_cyt  (cytosol)
   Genes: slr0370

403. R502
   NADPH_cyt + H+_cyt + Acetaldehyde_cyt -> Ethanol_cyt + NADP+_cyt  (cytosol)
   Genes: slr0942

404. R422
   D-Glucose 6-phosphate_cyt + NADP+_cyt -> D-Glucono-1,5-lactone 6-phosphate_cyt + NADPH_cyt + H+_cyt  (cytosol)
   Genes: slr1843

405. R588
   dUMP_cyt + NADPH_cyt + H+_cyt + 5,10-Methylenetetrahydrofolate_cyt -> dTMP_cyt + Tetrahydrofolate_cyt + NADP+_cyt  (cytosol)
   Genes: sll1635

406. R424
   6-Phospho-D-gluconate_cyt + NADP+_cyt -> NADPH_cyt + H+_cyt + CO2_cyt + D-Ribulose 5-phosphate_cyt  (cytosol)
   Genes: sll0329

407. R617
   5-Amino-6-(5'-phosphoribosylamino)uracil_cyt + NADPH_cyt + H+_cyt -> 5-Amino-6-(5'-phosphoribitylamino)uracil_cyt + NADP+_cyt  (cytosol)
   Genes: slr0066

408. R510
   Isocitrate_cyt + NADP+_cyt -> NADPH_cyt + H+_cyt + 2-Oxoglutarate_cyt + CO2_cyt  (cytosol)
   Genes: slr1289

409. R623
   Reduced FMN_cyt + NADP+_cyt <-> FMN_cyt + NADPH_cyt + H+_cyt  (cytosol)
   Genes: slr0945

410. R649
   NADPH_cyt + H+_cyt + 1-Deoxy-D-xylulose 5-phosphate_cyt -> 2-C-Methyl-D-erythritol 4-phosphate_cyt + NADP+_cyt  (cytosol)
   Genes: sll0019

411. R517
   (S)-Malate_cyt + NADP+_cyt -> NADPH_cyt + H+_cyt + CO2_cyt + Pyruvate_cyt  (cytosol)
   Genes: slr0721

412. R654
   NADPH_cyt + 1-Hydroxy-2-methyl-2-butenyl 4-diphosphate_cyt + H+_cyt -> H2O_cyt + Isopentenyl diphosphate_cyt + NADP+_cyt  (cytosol)
   Genes: slr0348

413. R423
   D-Glucono-1,5-lactone 6-phosphate_cyt + H2O_cyt -> 6-Phospho-D-gluconate_cyt  (cytosol)
   Genes: sll1479

414. R436
   H2O_cyt + (R)-S-Lactoylglutathione_cyt -> Glutathione_cyt + (R)-Lactate_cyt  (cytosol)
   Genes: (sll1019) or (slr1259)

415. R159
   2 Glutathione_cyt + H2O2_cyt -> 2 H2O_cyt + Glutathione disulfide_cyt  (cytosol)
   Genes: slr1992

416. R506
   H2O_cyt + ATP_cyt + Pyruvate_cyt -> Orthophosphate_cyt + Phosphoenolpyruvate_cyt + AMP_cyt  (cytosol)
   Genes: slr0301

417. R405
   UDP-N-acetyl-D-glucosamine_cyt + Phosphoenolpyruvate_cyt -> Orthophosphate_cyt + UDP-N-acetyl-3-(1-carboxyvinyl)-D-glucosamine_cyt  (cytosol)
   Genes: slr0017

418. R503
   Phosphoenolpyruvate_cyt + H+_cyt + HCO3-_cyt -> Orthophosphate_cyt + Oxaloacetate_cyt  (cytosol)
   Genes: sll0920

419. R515
   H2O_cyt + Acetyl-CoA_cyt + Oxaloacetate_cyt -> Citrate_cyt + CoA_cyt  (cytosol)
   Genes: sll0401

420. R508
   Citrate_cyt <-> H2O_cyt + cis-Aconitate_cyt  (cytosol)
   Genes: slr0665

421. R509
   Isocitrate_cyt <-> H2O_cyt + cis-Aconitate_cyt  (cytosol)
   Genes: slr0665

422. R512
   (S)-Malate_cyt <-> Fumarate_cyt + H2O_cyt  (cytosol)
   Genes: slr0018

423. R520
   H2O_cyt + 2-Phosphoglycolate_cyt -> Orthophosphate_cyt + Glycolate_cyt  (cytosol)
   Genes: sll1349

424. R531
   Glycolate_cyt + NAD+_cyt -> H+_cyt + NADH_cyt + Glyoxylate_cyt  (cytosol)
   Genes: sll0404

425. R201
   2 Glyoxylate_cyt -> 2-Hydroxy-3-oxopropanoate_cyt + CO2_cyt  (cytosol)
   Genes: sll1981

426. R212
   H+_cyt + S-Adenosyl-L-methionine_cyt -> S-Adenosylmethioninamine_cyt + CO2_cyt  (cytosol)

427. R629
   S-Adenosylmethioninamine_cyt + Putrescine_cyt -> 5'-Methylthioadenosine_cyt + Spermidine_cyt + H+_cyt  (cytosol)

428. R314
   H+_cyt + HCO3-_cyt + Acetyl-CoA_cyt + ATP_cyt -> Orthophosphate_cyt + ADP_cyt + Malonyl-CoA_cyt  (cytosol)
   Genes: (sll0053) and (sll0336) and (sll0728) and (slr0435)

429. R383
   Pyridine-2,3-dicarboxylate_cyt + H+_cyt + 5-Phospho-alpha-D-ribose 1-diphosphate_cyt -> Nicotinate D-ribonucleotide_cyt + Diphosphate_cyt + CO2_cyt  (cytosol)
   Genes: slr0936

430. R757
   Nicotinate D-ribonucleotide_cyt + Dimethylbenzimidazole_cyt -> N1-(5-Phospho-alpha-D-ribosyl)-5,6-dimethylbenzimidazole_cyt + H+_cyt + Nicotinate_cyt  (cytosol)
   Genes: sll1500

431. R479
   Thioredoxin disulfide_cyt + 2 H+_cyt + 2 Reduced ferredoxin_cyt <-> Thioredoxin_cyt + 2 Oxidized ferredoxin_cyt  (cytosol)
   Genes: (sll0554) and (ssr0330)

432. R550
   Thioredoxin_cyt + GDP_cyt -> Thioredoxin disulfide_cyt + dGDP_cyt + H2O_cyt  (cytosol)
   Genes: (slr0591) and (slr1164)

433. R521
   H2O_cyt + 2-Phosphoglycolate_cyt -> Orthophosphate_cyt + Glycolate_cyt  (cytosol)
   Genes: slr0458

434. R532
   Glycolate_cyt + NAD+_cyt -> H+_cyt + NADH_cyt + Glyoxylate_cyt  (cytosol)
   Genes: slr0806

435. R539
   H+_cyt + HCO3-_cyt + Aminoimidazole ribotide_cyt + ATP_cyt -> Orthophosphate_cyt + ADP_cyt + 5-Carboxyamino-1-(5-phospho-D-ribosyl)imidazole_cyt  (cytosol)
   Genes: sll0578

436. R540
   5-Carboxyamino-1-(5-phospho-D-ribosyl)imidazole_cyt <-> 1-(5-Phospho-D-ribosyl)-5-amino-4-imidazolecarboxylate_cyt  (cytosol)
   Genes: sll0901

437. R600
   4 H+_cyt + 3-Nonaprenyl-4-hydroxybenzoate_cyt -> H2O_cyt + 2-Methyl-6-solanyl-1,4-benzoquinol_cyt  (cytosol)
   Genes: (sll0936) or (slr1099) or (slr1300)

438. R522
   H2O_cyt + 2-Phosphoglycolate_cyt -> Orthophosphate_cyt + Glycolate_cyt  (cytosol)
   Genes: slr1762

439. R526
   H2O_cyt + L-Aspartate_cyt + Oxygen_cyt -> NH3_cyt + H2O2_cyt + Oxaloacetate_cyt  (cytosol)
   Genes: sll0631

440. R736
   Pyridoxine phosphate_cyt + Oxygen_cyt <-> H2O2_cyt + Pyridoxal phosphate_cyt  (cytosol)
   Genes: sll1440

441. R533
   H2O_cyt + 5-Phospho-alpha-D-ribose 1-diphosphate_cyt + L-Glutamine_cyt -> 5-Phosphoribosylamine_cyt + Diphosphate_cyt + L-Glutamate_cyt  (cytosol)
   Genes: sll0757

442. R534
   5-Phosphoribosylamine_cyt + Glycine_cyt + ATP_cyt -> 5'-Phosphoribosylglycinamide_cyt + Orthophosphate_cyt + ADP_cyt  (cytosol)
   Genes: slr1159

443. R535
   5'-Phosphoribosylglycinamide_cyt + 10-Formyltetrahydrofolate_cyt -> 5'-Phosphoribosyl-N-formylglycinamide_cyt + Tetrahydrofolate_cyt  (cytosol)
   Genes: slr0477

444. R536
   5'-Phosphoribosylglycinamide_cyt + H2O_cyt + 5,10-Methenyltetrahydrofolate_cyt -> H+_cyt + Tetrahydrofolate_cyt + 5'-Phosphoribosyl-N-formylglycinamide_cyt  (cytosol)
   Genes: slr0477

445. R653
   2-C-Methyl-D-erythritol 2,4-cyclodiphosphate_cyt + 2 H+_cyt + 2 Reduced ferredoxin_cyt -> H2O_cyt + 1-Hydroxy-2-methyl-2-butenyl 4-diphosphate_cyt + 2 Oxidized ferredoxin_cyt  (cytosol)
   Genes: slr2136

446. R544
   H2O_cyt + IMP_cyt <-> 1-(5'-Phosphoribosyl)-5-formamido-4-imidazolecarboxamide_cyt  (cytosol)
   Genes: slr0597

447. R552
   H2O_cyt + GTP_cyt -> Diphosphate_cyt + GMP_cyt  (cytosol)
   Genes: sll1005

448. R556
   H2O_cyt + 5'-Deoxyadenosine_cyt -> 5-Deoxy-D-ribose_cyt + Adenine_cyt  (cytosol)

449. R559
   H2O_cyt + NAD+_cyt + IMP_cyt -> H+_cyt + Xanthosine 5'-phosphate_cyt + NADH_cyt  (cytosol)
   Genes: slr1722

450. R655
   NADPH_cyt + 1-Hydroxy-2-methyl-2-butenyl 4-diphosphate_cyt + H+_cyt -> H2O_cyt + NADP+_cyt + Dimethylallyl diphosphate_cyt  (cytosol)
   Genes: slr0348